Folate transport and metabolism - Cellulomonas sp. C5510
KEGG pathway celc04981
Organism: Cellulomonas sp. C5510 (Prokaryotes > Bacteria > Actinomycetota > Cellulomonas)
The steps and any description are KEGG's general ones. This genome's genes are matched to them by orthology.
Class: Organismal Systems > Digestive system

## Genes
- K5O09_03590: 5-formyltetrahydrofolate cyclo-ligase [K01934; EC 6.3.3.2]
- K5O09_14325: serine hydroxymethyltransferase [K00600; EC 2.1.2.1]
- K5O09_11700: thymidylate synthase [K00560; EC 2.1.1.45]
